Lipopolysaccharide biosynthesis in Escherichia coli 90 0039
Subsystem of AGORA2 Escherichia coli 90 0039, a genome-scale metabolic model of Escherichia coli 90 0039, version 2.01. It holds 30 reactions and 33 genes.

1. 3-deoxy-D-manno-octulosonic-acid 8-phosphate synthease, reversible (KDOPSr), EC 2.5.1.55
   D-Arabinose 5-phosphate + H2O + Phosphoenolpyruvate ⇌ 3-Deoxy-D-manno-octulosonate 8-phosphate + phosphate  (cytosol)
   Genes: BC82_RS17785

2. 3-deoxy-manno-octulosonate-8-phosphatase (KDOPP), EC 3.1.3.45
   H2O + 3-Deoxy-D-manno-octulosonate 8-phosphate → 3-Deoxy-D-manno-2-octulosonate + phosphate  (cytosol)
   Genes: BC82_RS07115

3. 3-deoxy-manno-octulosonate cytidylyltransferase (KDOCT2), EC 2.7.7.38
   CTP + 3-Deoxy-D-manno-2-octulosonate → CMP-3-deoxy-D-manno-octulosonate + Diphosphate  (cytosol)
   Genes: (WP_000011613.1 or BC82_RS20365) or (BC82_RS24765 or WP_000922446.1 or BC82_RS16840 or WP_000890958.1)

4. 3-deoxy-D-manno-octulosonic acid transferase (CDOSKT), EC 2.4.99.13
   CMP-3-deoxy-D-manno-octulosonate + KDO-lipid IV(A) ⇌ CMP + H+ + KDO(2)-lipid IV(A)  (cytosol)

5. Endotoxin Synthesis (lauroyl transferase) (EDTXS1), EC 2.3.1.-
   Dodecanoyl-ACP (n-C12:0ACP) + KDO(2)-lipid IV(A) → acyl carrier protein + KDO(2)-lipid IV(A) with laurate  (cytosol)
   Genes: BC82_RS11190 or BC82_RS00070 or BC82_RS18965 or BC82_RS14395

6. Endotoxin Synthesis (myristoyl transferase) (EDTXS2), EC 2.3.1.-
   KDO(2)-lipid IV(A) with laurate + Myristoyl-ACP (n-C14:0ACP) → acyl carrier protein + KDO(2)-lipid (A)  (cytosol)

7. heptosyltransferase I (LPS core synthesis) (HEPT1), EC 2.4.1.-
   ADP-L-glycero-D-manno-heptose + KDO(2)-lipid (A) → ADP + H+ + heptosyl-kdo2-lipidA  (cytosol)
   Genes: BC82_RS05015

8. heptosyltransferase II (LPS core synthesis) (HEPT2), EC 2.4.1.-
   ADP-L-glycero-D-manno-heptose + heptosyl-kdo2-lipidA → ADP + H+ + heptosyl-heptosyl-kdo2-lipidA  (cytosol)
   Genes: BC82_RS05020

9. LPS heptose kinase I (LPS core synthesis) (HEPK1), EC 2.7.1.166
   ATP + heptosyl-heptosyl-kdo2-lipidA → ADP + H+ + phospho-heptosyl-heptosyl-kdo2-lipidA  (cytosol)
   Genes: BC82_RS04990

10. heptosyltransferase III (LPS core synthesis) (HEPT3), EC 2.4.1.-
   ADP-L-glycero-D-manno-heptose + phospho-heptosyl-heptosyl-kdo2-lipidA → ADP + H+ + heptosyl-phospho-heptosyl-heptosyl-kdo2-lipidA  (cytosol)
   Genes: BC82_RS04980

11. LPS heptose kinase II (LPS core synthesis) (HEPK2), EC 2.7.1.167
   ATP + heptosyl-phospho-heptosyl-heptosyl-kdo2-lipidA → ADP + H+ + phospho-heptosyl-phospho-heptosyl-heptosyl-kdo2-lipidA  (cytosol)
   Genes: BC82_RS0127780

12. 3-deoxy-D-manno-octulosonic acid transferase III (LPS core biosynthesis) (MOAT3C), EC 2.4.99.12
   CMP-3-deoxy-D-manno-octulosonate + phospho-heptosyl-phospho-heptosyl-heptosyl-kdo2-lipidA → CMP + H+ + kdo-phospho-heptosyl-phospho-heptosyl-heptosyl-kdo2-lipidA  (cytosol)

13. rhamnosyltransferase I (LPS core biosynthesis) (RHAT1), EC 2.4.1.-
   dTDP-L-rhamnose + kdo-phospho-heptosyl-phospho-heptosyl-heptosyl-kdo2-lipidA → dTDP + H+ + inner core oligosaccharide lipid A (E coli)  (cytosol)

14. glucosyltransferase I (LPS core synthesis) (GLCTR1), EC 2.4.1.-
   inner core oligosaccharide lipid A (E coli) + UDPglucose → glucosyl-inner core oligosaccharide lipid A + H+ + UDP  (cytosol)
   Genes: BC82_RS04985

15. galactosyltransferase I (LPS core synthesis) (GALT1), EC 2.4.1.-
   glucosyl-inner core oligosaccharide lipid A + UDPglucose → galactosyl-glucosyl-inner core oligosaccharide lipid A + H+ + UDP  (cytosol)

16. glucosyltransferase II (LPS core synthesis) (GLCTR2), EC 2.4.1.-
   galactosyl-glucosyl-inner core oligosaccharide lipid A + UDPglucose → glucosyl-galactosyl-glucosyl-inner core oligosaccharide lipid A + H+ + UDP  (cytosol)
   Genes: BC82_RS04995

17. glucosyltransferase III (LPS core synthesis) (GLCTR3), EC 2.4.1.-
   glucosyl-galactosyl-glucosyl-inner core oligosaccharide lipid A + UDPglucose → glucosyl-glucosyl-galactosyl-glucosyl-inner core oligosaccharide lipid A + H+ + UDP  (cytosol)

18. heptosyltransferase IV (LPS core synthesis) (HEPT4), EC 2.4.1.56
   ADP-L-glycero-D-manno-heptose + glucosyl-glucosyl-galactosyl-glucosyl-inner core oligosaccharide lipid A → ADP + core oligosaccharide lipid A + H+  (cytosol)
   Genes: BC82_RS05005

19. 3-deoxy-D-manno-octulosonic acid transferase (MOAT), EC 2.4.99.12
   CMP-3-deoxy-D-manno-octulosonate + 2,3,23-Tetrakis(beta-hydroxymyristoyl)-D-glucosaminyl-1,6-beta-D-glucosamine 1,4-bisphosphate → CMP + H+ + KDO-lipid IV(A)  (cytosol)

20. sedoheptulose 7-phosphate isomerase (reversible) (S7PIr), EC 5.3.1.-
   Sedoheptulose 7-phosphate ⇌ D-Glycero-D-manno-heptose 7-phosphate  (cytosol)

21. D-glycero-D-manno-heptose 7-phosphate kinase (GMHEPK), EC 2.7.1.167, 2.7.7.70
   ATP + D-Glycero-D-manno-heptose 7-phosphate → ADP + D-Glycero-D-manno-heptose 1,7-bisphosphate + H+  (cytosol)

22. D-glycero-D-manno-heptose 1,7-bisphosphate phosphatase (GMHEPPA), EC 3.1.3.82, 3.1.3.83
   D-Glycero-D-manno-heptose 1,7-bisphosphate + H2O → D-Glycero-D-manno-heptose 1-phosphate + phosphate  (cytosol)
   Genes: BC82_RS24635 or WP_001302045.1

23. D-glycero-D-manno-hepose 1-phosphate adenyltransferase (GMHEPAT), EC 2.7.1.167, 2.7.7.70
   ATP + D-Glycero-D-manno-heptose 1-phosphate + H+ → ADP-D-glycero-D-manno-heptose + Diphosphate  (cytosol)

24. ADP-D-glycero-D-manno-heptose epimerase (AGMHE), EC 5.1.3.20
   ADP-D-glycero-D-manno-heptose → ADP-L-glycero-D-manno-heptose  (cytosol)
   Genes: BC82_RS05025 or (WP_010917885.1 or WP_001301833.1)

25. dTDP-4-dehydrorhamnose reductase, reversible (TDPDRRr), EC 1.1.1.133
   dTDP-4-dehydro-6-deoxy-L-mannose(2-) + H+ + NADPH ⇌ dTDP-L-rhamnose + NADP+  (cytosol)

26. UDP-3-O-acetylglucosamine deacetylase (UHGADA), EC 3.5.1.108
   H2O + UDP-3-O-(3-hydroxytetradecanoyl)-N-acetylglucosamine → Acetate + UDP-3-O-(3-hydroxytetradecanoyl)-D-glucosamine  (cytosol)
   Genes: WP_000595482.1 or BC82_RS00635

27. UDP-3-O-(3-hydroxymyristoyl)glucosamine acyltransferase (U23GAAT), EC 2.3.1.191
   (R)-3-Hydroxytetradecanoyl-[acyl-carrier protein] + UDP-3-O-(3-hydroxytetradecanoyl)-D-glucosamine → acyl carrier protein + H+ + UDP-2,3-bis(3-hydroxytetradecanoyl)glucosamine  (cytosol)
   Genes: BC82_RS24745

28. Lipid A disaccaride synthase (LPADSS), EC 2.4.1.182
   2,3-Bis(3-hydroxytetradecanoyl)-beta-D-glucosaminyl 1-phosphate + UDP-2,3-bis(3-hydroxytetradecanoyl)glucosamine → H+ + Lipid A Disaccharide + UDP  (cytosol)
   Genes: BC82_RS24730 or WP_000139661.1

29. Tetraacyldisaccharide 4kinase (TDSK), EC 2.7.1.130
   ATP + Lipid A Disaccharide → ADP + H+ + 2,3,23-Tetrakis(beta-hydroxymyristoyl)-D-glucosaminyl-1,6-beta-D-glucosamine 1,4-bisphosphate  (cytosol)
   Genes: WP_000570541.1 or BC82_RS20380

30. UDP-sugar hydrolase (USHD), EC 3.6.1.45
   H2O + UDP-2,3-bis(3-hydroxytetradecanoyl)glucosamine → 2 H+ + 2,3-Bis(3-hydroxytetradecanoyl)-beta-D-glucosaminyl 1-phosphate + UMP  (cytosol)
   Genes: BC82_RS22450